One subsystem of AGORA2 Salmonella enterica subsp enterica serovar Agona str 64 H 00, a genome-scale metabolic model of Salmonella enterica subsp enterica serovar Agona str 64 H 00, version 2.01: 3 reactions and 9 genes.

reaction | equation | compartment | EC | gene rule | PMID
Superoxide Dismutase | 2 H+ + 2 superoxide -> Hydrogen peroxide + O2 | cytosol | 1.15.1.1 | SA64_RS22670 or (WP_000007294.1 or SA64_RS12565) or SA64_RS12525 or WP_000122632.1 | -
hydrogen peroxide reductase (thioredoxin) | Hydrogen peroxide + Reduced thioredoxin -> 2 H2O + Oxidized thioredoxin | cytosol | 1.11.1.7 | SA64_RS25005 | -
Hydrogen-Peroxide:Hydrogen-Peroxide Oxidoreductase Ec:1.11.1.6 | 2 Hydrogen peroxide -> 2 H2O + O2 | cytosol | 1.11.1.6 | (SA64_RS19075 or SA64_RS22860 or WP_000019105.1) or (SA64_RS19075 or SA64_RS22860 or WP_000019105.1) | -

Genes: SA64_RS22670, WP_000007294.1, SA64_RS12565, SA64_RS12525, WP_000122632.1, SA64_RS25005, SA64_RS19075, SA64_RS22860, WP_000019105.1

Subsystem: ROS detoxification